# Cardiolipin Biosynthesis CL(i-13:0/i-18:0/i-15:0/i-16:0) (SMP0059021, PW059957)

Organism: Homo sapiens
Category: Disease

## Summary
Cardiolipin (CL) is an important component of the inner mitochondrial membrane where it constitutes about 20% of the total lipid composition. It is essential for the optimal function of numerous enzymes that are involved in mitochondrial energy metabolism. (Wikipedia) Cardiolipin biosynthesis occurs mainly in the mitochondria, but there also exists an alternative synthesis route for CDP-diacylglycerol that takes place in the endoplasmic reticulum. This second route may supplement this pathway. All membrane-localized enzymes are coloured dark green in the image. First, dihydroxyacetone phosphate (or glycerone phosphate) from glycolysis is used by the cytosolic enzyme glycerol-3-phosphate dehydrogenase [NAD(+)] to synthesize sn-glycerol 3-phosphate. Second, the mitochondrial outer membrane enzyme glycerol-3-phosphate acyltransferase esterifies an acyl-group to the sn-1 position of sn-glycerol 3-phosphate to form 1-acyl-sn-glycerol 3-phosphate (lysophosphatidic acid or LPA). Third, the enzyme 1-acyl-sn-glycerol-3-phosphate acyltransferase converts LPA into phosphatidic acid (PA or 1,2-diacyl-sn-glycerol 3-phosphate) by esterifying an acyl-group to the sn-2 position of the glycerol backbone. PA is then transferred to the inner mitochondrial membrane to continue cardiolipin synthesis. Fourth, magnesium-dependent phosphatidate cytidylyltransferase catalyzes the conversion of PA into CDP-diacylglycerol. Fifth, CDP-diacylglycerol--glycerol-3-phosphate 3-phosphatidyltransferase synthesizes phosphatidylglycerophosphate (PGP). Sixth, phosphatidylglycerophosphatase and protein-tyrosine phosphatase dephosphorylates PGP to form phosphatidylglycerol (PG). Last, cardiolipin synthase catalyzes the synthesis of cardiolipin by transferring a phosphatidyl group from a second CDP-diacylglycerol to PG. It requires a divalent metal cation cofactor. Newly synthesized cardiolipins undergo remodeling, a process carried out by the enzyme tafazzin. A mutated tafazzin gene disrupts this post-synthetic remodeling and causes Barth syndrome (BTHS), an X-linked human disease (PMID: 16973164). BTHS patients seem to lack acyl specificity and consequently, many potential cardiolipin species can exist (PMID: 16226238).

## Proteins
Phosphatidate cytidylyltransferase 2 (CDS2, O95674); Cardiolipin synthase (CRLS1, Q9UJA2); CDP-diacylglycerol--glycerol-3-phosphate 3-phosphatidyltransferase, mitochondrial (PGS1, Q32NB8); Glycerol-3-phosphate acyltransferase 1, mitochondrial (GPAM, Q9HCL2); Glycerol-3-phosphate dehydrogenase [NAD(+)], cytoplasmic (GPD1, P21695); Phosphatidylglycerophosphatase and protein-tyrosine phosphatase 1 (PTPMT1, Q8WUK0); 1-acyl-sn-glycerol-3-phosphate acyltransferase epsilon (AGPAT5, Q9NUQ2)

## Metabolites
CDP-DG(i-13:0/i-18:0); CDP-DG(i-15:0/i-16:0); CL(i-13:0/i-18:0/i-15:0/i-16:0); Coenzyme A; Cytidine monophosphate; Cytidine triphosphate; Dihydroxyacetone phosphate; Glycerol 3-phosphate; Hydrogen Ion; Isooctadecanoyl-CoA; Isotridecanoyl-CoA; LPA(i-13:0/0:0); NAD; NADH; PA(i-13:0/i-18:0); PG(i-13:0/i-18:0); PGP(i-13:0/i-18:0); Phosphate; Pyrophosphate; Water

## Reactions and transport
1. NADH + Dihydroxyacetone phosphate + Hydrogen Ion => NAD + Glycerol 3-phosphate; catalysed by Glycerol-3-phosphate dehydrogenase [NAD(+)], cytoplasmic (GPD1)
2. Isotridecanoyl-CoA + Glycerol 3-phosphate => Coenzyme A + LPA(i-13:0/0:0); catalysed by Glycerol-3-phosphate acyltransferase 1, mitochondrial (GPAM)
3. LPA(i-13:0/0:0) + Isooctadecanoyl-CoA => Coenzyme A + PA(i-13:0/i-18:0); catalysed by 1-acyl-sn-glycerol-3-phosphate acyltransferase epsilon (AGPAT5)
4. Cytidine triphosphate + PA(i-13:0/i-18:0) => CDP-DG(i-13:0/i-18:0) + Pyrophosphate; catalysed by Phosphatidate cytidylyltransferase 2 (CDS2); EC 2.7.7.41
5. CDP-DG(i-13:0/i-18:0) + Glycerol 3-phosphate => Cytidine monophosphate + PGP(i-13:0/i-18:0); catalysed by CDP-diacylglycerol--glycerol-3-phosphate 3-phosphatidyltransferase, mitochondrial (PGS1); EC 2.7.8.5
6. PGP(i-13:0/i-18:0) + Water => PG(i-13:0/i-18:0) + Phosphate; catalysed by Phosphatidylglycerophosphatase and protein-tyrosine phosphatase 1 (PTPMT1)
7. PG(i-13:0/i-18:0) + CDP-DG(i-15:0/i-16:0) => Cytidine monophosphate + CL(i-13:0/i-18:0/i-15:0/i-16:0); catalysed by Cardiolipin synthase (CRLS1)

## Linked pathways
Glycolysis via Dihydroxyacetone phosphate

## References
PMID 16678169, PMID 21173190, PMID 22409430, PMID 18238778, PMID 16460752, PMID 24549054, PMID 7772607, PMID 14702039, PMID 17974005